One subsystem of AGORA 1.03 Microbacterium paraoxydans 77MFTsu3.2, a genome-scale metabolic model of Microbacterium paraoxydans 77MFTsu3.2: 27 reactions and 22 genes.

reaction | equation | compartment | EC | gene rule | PMID
5-dehydro-D-gluconate reductase | 5-Dehydro-D-gluconate + proton + Nicotinamide adenine dinucleotide phosphate - reduced <-> D-gluconate + Nicotinamide adenine dinucleotide phosphate | cytosol | 1.1.1, 1.1.1.69 | g.29982.CDS.2735 | -
gluconokinase | ATP + D-gluconate -> 6-Phospho-D-gluconate + ADP + proton | cytosol | 2.7.1.12 | g.29982.CDS.2965 or g.29982.CDS.2965 | -
6-phosphogluconate dehydratase | 6-Phospho-D-gluconate -> 2-Dehydro-3-deoxy-D-gluconate 6-phosphate + Water | cytosol | 4.2.1.12 | - | -
2-dehydro-3-deoxy-phosphogluconate aldolase | 2-Dehydro-3-deoxy-D-gluconate 6-phosphate -> Glyceraldehyde 3-phosphate + pyruvate | cytosol | 4.1.2.14, 4.1.2.55 | - | -
2-Deoxy-D-ribose-5-phosphate acetaldehyde-lyase | 2-deoxy-D-ribose 5-phosphate(2-) <-> acetaldehyde + Glyceraldehyde 3-phosphate | cytosol | - | g.29982.CDS.3267 | -
Transaldolase | Glyceraldehyde 3-phosphate + Sedoheptulose 7-phosphate <-> D-Erythrose 4-phosphate + D-Fructose 6-phosphate | cytosol | 2.2.1.2 | 1151126.3.peg.1038 | -
Sedoheptulose 1,7-bisphosphate D-glyceraldehyde-3-phosphate-lyase | Sedoheptulose 1,7-bisphosphate <-> Dihydroxyacetone phosphate + D-Erythrose 4-phosphate | cytosol | 4.1.2, 4.1.2.13 | g.29982.CDS.2277 | -
Transketolase | D-Erythrose 4-phosphate + D-xylulose 5-phosphate(2-) <-> D-Fructose 6-phosphate + Glyceraldehyde 3-phosphate | cytosol | 2.2.1.1 | 1151126.3.peg.1039 | -
Transketolase | alpha-D-Ribose 5-phosphate + D-xylulose 5-phosphate(2-) <-> Glyceraldehyde 3-phosphate + Sedoheptulose 7-phosphate | cytosol | 2.2.1.1 | 1151126.3.peg.1039 | -
ATPSedoheptulose 7-phosphate 1-phosphotransferase | ATP + Sedoheptulose 7-phosphate -> ADP + proton + Sedoheptulose 1,7-bisphosphate | cytosol | 2.7.1, 2.7.1.11 | g.29982.CDS.3348 | -
Phosphogluconate Dehydrogenase | 6-Phospho-D-gluconate + Nicotinamide adenine dinucleotide phosphate -> carbon dioxide + Nicotinamide adenine dinucleotide phosphate - reduced + D-ribulose 5-phosphate(2-) | cytosol | 1.1.1.351, 1.1.1.44 | 1151126.3.peg.2931 | -
Ribulose 5-Phosphate 3-Epimerase | D-ribulose 5-phosphate(2-) <-> D-xylulose 5-phosphate(2-) | cytosol | 5.1.3.1 | g.29982.CDS.1040 or g.29982.CDS.3476 | -
Ribose-5-Phosphate Isomerase | alpha-D-Ribose 5-phosphate <-> D-ribulose 5-phosphate(2-) | cytosol | 5.3.1.6 | 1151126.3.peg.1963 or 1151126.3.peg.2557 | -
phosphogluconate dehydrogenase, NAD-dependent | 6-Phospho-D-gluconate + Nicotinamide adenine dinucleotide -> carbon dioxide + Nicotinamide adenine dinucleotide - reduced + D-ribulose 5-phosphate(2-) | cytosol | - | g.29982.CDS.2521 | -
arabinose isomerase | D-Arabinose <-> D-ribulose | cytosol | - | - | -
D-Ribulokinase | ATP + D-ribulose -> ADP + proton + D-ribulose 5-phosphate(2-) | cytosol | - | g.29982.CDS.2677 | -
beta-D-Glucose-6-phosphateNADP+ 1-oxoreductase | beta-D-glucose 6-phosphate + Nicotinamide adenine dinucleotide phosphate <-> 6-phospho-D-glucono-1,5-lactone + proton + Nicotinamide adenine dinucleotide phosphate - reduced | cytosol | 1.1.1.363, 1.1.1.49 | 1151126.3.peg.1037 or 1151126.3.peg.2132 | -
Glucose 6-Phosphate Dehydrogenase | D-Glucose 6-phosphate + Nicotinamide adenine dinucleotide phosphate <-> 6-phospho-D-glucono-1,5-lactone + proton + Nicotinamide adenine dinucleotide phosphate - reduced | cytosol | 1.1.1.363, 1.1.1.49 | 1151126.3.peg.1037 or 1151126.3.peg.2132 | -
6-Phosphogluconolactonase | 6-phospho-D-glucono-1,5-lactone + Water -> 6-Phospho-D-gluconate + proton | cytosol | 3.1.1.31 | 1151126.3.peg.1035 | -
Glucose dehydrogenase (ubiquinone-8 as acceptor) | D-glucose [extracellular space] + Water [extracellular space] + Ubiquinone-8 [cytosol] -> D-gluconate [extracellular space] + proton [extracellular space] + Ubiquinol-8 [cytosol] | several | - | - | -
L-idonate 5-dehydrogenase | 5-Dehydro-D-gluconate + proton + Nicotinamide adenine dinucleotide - reduced <-> L-Idonate + Nicotinamide adenine dinucleotide | cytosol | 1.1.1.264, 1.1.1.366 | g.29982.CDS.2849 or g.29982.CDS.2849 | -
L-indonate 5-dehydrogenase (NADP) | 5-Dehydro-D-gluconate + proton + Nicotinamide adenine dinucleotide phosphate - reduced -> L-Idonate + Nicotinamide adenine dinucleotide phosphate | cytosol | 1.1.1.264 | g.29982.CDS.2849 or g.29982.CDS.2849 | -
Phosphopentomutase | alpha-D-Ribose 1-phosphate <-> alpha-D-Ribose 5-phosphate | cytosol | 5.4.2, 5.4.2.2, 5.4.2.7 | g.29982.CDS.1336 | -
Phosphoribosylpyrophosphate Synthetase | ATP + alpha-D-Ribose 5-phosphate <-> AMP + proton + 5-Phospho-alpha-D-ribose 1-diphosphate | cytosol | 2.7.6.1 | g.29982.CDS.202 or g.29982.CDS.2477 | -
Ribokinase | ATP + D-ribose -> ADP + proton + alpha-D-Ribose 5-phosphate | cytosol | 2.7.1.15 | - | -
L-ribulokinase (L-ribulose) | ATP + L-Ribulose -> ADP + proton + L-Ribulose 5-phosphate | cytosol | 2.7.1.16 | g.29982.CDS.2677 | -
Xylulokinase | ATP + D-xylulose -> ADP + proton + D-xylulose 5-phosphate(2-) | cytosol | 2.7.1.17 | g.29982.CDS.953 | -

Subsystem: Pentose phosphate pathway